# Folate transport and metabolism - Bacillus velezensis CAU B946
KEGG pathway baq04981
Organism: Bacillus velezensis CAU B946 (Prokaryotes > Bacteria > Bacilli > Bacillus)
The steps and any description are KEGG's general ones. This genome's genes are matched to them by orthology.
Class: Organismal Systems > Digestive system

Genes:
- yqgN (BACAU_2334): 5-formyltetrahydrofolate cyclo-ligase [K01934; EC 6.3.3.2]
- dfrA (BACAU_2002): dihydrofolate reductase [K00287; EC 1.5.1.3]
- glyA (BACAU_3440): serine hydroxymethyltransferase [K00600; EC 2.1.2.1]
- thyA (BACAU_2003): thymidylate synthase [K00560; EC 2.1.1.45]
- mmuM (BACAU_0220): homocysteine methyltransferase [K00547; EC 2.1.1.10]
